Pathway: Carbon metabolism - Anaeromyxobacter dehalogenans 2CP-1
KEGG pathway acp01200
Organism: Anaeromyxobacter dehalogenans 2CP-1 (Prokaryotes > Bacteria > Myxococcota > Anaeromyxobacter)
Genes are placed on KEGG's reference pathway by orthology. The organism may not use every step.
Class: Pathway map

Carbon metabolism is the most basic aspect of life. This map presents an overall view of central carbon metabolism, where the number of carbons is shown for each compound denoted by a circle, excluding a cofactor (CoA, CoM, THF, or THMPT) that is replaced by an asterisk. The map contains carbon utilization pathways of glycolysis (map00010), pentose phosphate pathway (map00030), and citrate cycle (map00020), and six known carbon fixation pathways (map00710 and map00720) as well as some pathways of methane metabolism (map00680). The six carbon fixation pathways are: (1) reductive pentose phosphate cycle (Calvin cycle) in plants and cyanobacteria that perform oxygenic photosynthesis, (2) reductive citrate cycle in photosynthetic green sulfur bacteria and some chemolithoautotrophs, (3) 3-hydroxypropionate bi-cycle in photosynthetic green nonsulfur bacteria, two variants of 4-hydroxybutyrate pathways in Crenarchaeota called (4) hydroxypropionate-hydroxybutyrate cycle and (5) dicarboxylate-hydroxybutyrate cycle, and (6) reductive acetyl-CoA pathway in methanogenic bacteria.

## Pentose phosphate pathway (Pentose phosphate cycle) (module M00004, complete in this genome)
1. beta-D-Glucose 6-phosphate => D-Glucono-1,5-lactone 6-phosphate. beta-D-Glucose 6-phosphate + NADP+ <=> D-Glucono-1,5-lactone 6-phosphate + NADPH + H+ (R02736, EC 1.1.1.363, 1.1.1.49). Catalysed by glucose-6-phosphate 1-dehydrogenase: A2cp1_2508. Alternatively: beta-D-Glucose 6-phosphate + NAD+ <=> D-Glucono-1,5-lactone 6-phosphate + NADH + H+ (R10907, EC 1.1.1.363). Catalysed by glucose-6-phosphate 1-dehydrogenase: A2cp1_2508.
2. D-Glucono-1,5-lactone 6-phosphate => 6-Phospho-D-gluconate. D-Glucono-1,5-lactone 6-phosphate + H2O <=> 6-Phospho-D-gluconate (R02035, EC 3.1.1.31). Catalysed by 6-phosphogluconolactonase: A2cp1_2507.
3. 6-Phospho-D-gluconate => D-Ribulose 5-phosphate. 6-Phospho-D-gluconate + NADP+ <=> D-Ribulose 5-phosphate + CO2 + NADPH + H+ (R01528, EC 1.1.1.44). Catalysed by 6-phosphogluconate dehydrogenase: A2cp1_2509. Alternatively: 6-Phospho-D-gluconate + NAD+ <=> D-Ribulose 5-phosphate + CO2 + NADH + H+ (R10221, EC 1.1.1.343). Catalysed by 6-phosphogluconate dehydrogenase: A2cp1_2509.
4. D-Ribulose 5-phosphate <=> D-Xylulose 5-phosphate (R01529, EC 5.1.3.1). Catalysed by ribulose-phosphate 3-epimerase: A2cp1_4115.
5. From the product of step 3: D-Ribulose 5-phosphate <=> D-Ribose 5-phosphate. D-Ribose 5-phosphate <=> D-Ribulose 5-phosphate (R01056, EC 5.3.1.6). Catalysed by ribose 5-phosphate isomerase B: A2cp1_2929.
6. D-Ribose 5-phosphate + D-Xylulose 5-phosphate <=> Sedoheptulose 7-phosphate + D-Glyceraldehyde 3-phosphate. Sedoheptulose 7-phosphate + D-Glyceraldehyde 3-phosphate <=> D-Ribose 5-phosphate + D-Xylulose 5-phosphate (R01641, EC 2.2.1.1). Catalysed by transketolase: A2cp1_0311.
7. Sedoheptulose 7-phosphate + D-Glyceraldehyde 3-phosphate <=> D-Erythrose 4-phosphate + D-Fructose 6-phosphate (R08575, EC 2.2.1.2). Catalysed by transaldolase: A2cp1_4211.
8. D-Erythrose 4-phosphate + D-Xylulose 5-phosphate <=> D-Fructose 6-phosphate + D-Glyceraldehyde 3-phosphate. D-Fructose 6-phosphate + D-Glyceraldehyde 3-phosphate <=> D-Erythrose 4-phosphate + D-Xylulose 5-phosphate (R01067, EC 2.2.1.1). Catalysed by transketolase: A2cp1_0311.
9. D-Fructose 6-phosphate <=> alpha-D-Glucose 6-phosphate. alpha-D-Glucose 6-phosphate <=> D-Fructose 6-phosphate (R13199, EC 5.3.1.9). Catalysed by glucose-6-phosphate isomerase: A2cp1_3272.
10. alpha-D-Glucose 6-phosphate <=> beta-D-Glucose 6-phosphate (R02739, EC 5.3.1.9). Catalysed by glucose-6-phosphate isomerase: A2cp1_3272.

## Glycolysis (Embden-Meyerhof pathway), glucose => pyruvate (module M00001, complete in this genome)
1. alpha-D-Glucose => alpha-D-Glucose 6-phosphate. ATP + alpha-D-Glucose <=> ADP + alpha-D-Glucose 6-phosphate (R01786, EC 2.7.1.2). Catalysed by glucokinase: A2cp1_0179.
2. alpha-D-Glucose 6-phosphate <=> D-Fructose 6-phosphate. Reaction R13199 (A2cp1_3272), as in step 9 of module M00004.
3. D-Fructose 6-phosphate => D-Fructose 1,6-bisphosphate. ATP + D-Fructose 6-phosphate <=> ADP + D-Fructose 1,6-bisphosphate (R00756, EC 2.7.1.11). Catalysed by ATP-dependent phosphofructokinase / diphosphate-dependent phosphofructokinase: A2cp1_1871.
4. D-Fructose 1,6-bisphosphate <=> Glycerone phosphate + D-Glyceraldehyde 3-phosphate (R01068, EC 4.1.2.13). Catalysed by fructose-bisphosphate aldolase, class I: A2cp1_1441.
5. Glycerone phosphate <=> D-Glyceraldehyde 3-phosphate. D-Glyceraldehyde 3-phosphate <=> Glycerone phosphate (R01015, EC 5.3.1.1). Catalysed by triosephosphate isomerase (TIM): A2cp1_2423.
6. D-Glyceraldehyde 3-phosphate <=> 3-Phospho-D-glyceroyl phosphate. D-Glyceraldehyde 3-phosphate + Orthophosphate + NAD+ <=> 3-Phospho-D-glyceroyl phosphate + NADH + H+ (R01061, EC 1.2.1.12). Catalysed by glyceraldehyde 3-phosphate dehydrogenase (phosphorylating): A2cp1_2425.
7. 3-Phospho-D-glyceroyl phosphate <=> 3-Phospho-D-glycerate. ATP + 3-Phospho-D-glycerate <=> ADP + 3-Phospho-D-glyceroyl phosphate (R01512, EC 2.7.2.3). Catalysed by phosphoglycerate kinase: A2cp1_2424.
8. 3-Phospho-D-glycerate <=> 2-Phospho-D-glycerate. 2-Phospho-D-glycerate <=> 3-Phospho-D-glycerate (R01518, EC 5.4.2.12). Catalysed by 2,3-bisphosphoglycerate-independent phosphoglycerate mutase: A2cp1_0257, A2cp1_1477.
9. 2-Phospho-D-glycerate <=> Phosphoenolpyruvate. 2-Phospho-D-glycerate <=> Phosphoenolpyruvate + H2O (R00658, EC 4.2.1.11). Catalysed by enolase 1/2/3: A2cp1_2305.
10. Phosphoenolpyruvate => Pyruvate. ATP + Pyruvate <=> ADP + Phosphoenolpyruvate (R00200, EC 2.7.1.40). Catalysed by pyruvate kinase: A2cp1_4390.

## Citrate cycle (TCA cycle, Krebs cycle) (module M00009, complete in this genome)
1. Acetyl-CoA + Oxaloacetate <=> Citrate. Citrate + CoA <=> Acetyl-CoA + H2O + Oxaloacetate (R00351, EC 2.3.3.1). Catalysed by citrate synthase: A2cp1_3811.
2. Citrate => Isocitrate. Citrate <=> cis-Aconitate + H2O (R01325, EC 4.2.1.3). Catalysed by aconitate hydratase: A2cp1_3806; aconitate hydratase 2 / 2-methylisocitrate dehydratase: A2cp1_1341. Then: Isocitrate <=> cis-Aconitate + H2O (R01900, EC 4.2.1.3). Catalysed by aconitate hydratase: A2cp1_3806; aconitate hydratase 2 / 2-methylisocitrate dehydratase: A2cp1_1341. Alternatively: Citrate <=> Isocitrate (R01324, EC 4.2.1.3). Catalysed by aconitate hydratase: A2cp1_3806; aconitate hydratase 2 / 2-methylisocitrate dehydratase: A2cp1_1341.
3. Isocitrate => 2-Oxoglutarate. Isocitrate + NADP+ <=> Oxalosuccinate + NADPH + H+ (R01899, EC 1.1.1.42). Catalysed by isocitrate dehydrogenase: A2cp1_1721, A2cp1_2323. Then: Oxalosuccinate <=> 2-Oxoglutarate + CO2 (R00268, EC 1.1.1.42). Catalysed by isocitrate dehydrogenase: A2cp1_1721, A2cp1_2323. Alternatively: Isocitrate + NADP+ <=> 2-Oxoglutarate + CO2 + NADPH + H+ (R00267, EC 1.1.1.42). Catalysed by isocitrate dehydrogenase: A2cp1_1721, A2cp1_2323.
4. 2-Oxoglutarate + Enzyme N6-(lipoyl)lysine => [Dihydrolipoyllysine-residue succinyltransferase] S-succinyldihydrolipoyllysine. 2-Oxoglutarate + Thiamin diphosphate <=> 3-Carboxy-1-hydroxypropyl-ThPP + CO2 (R00621, EC 1.2.4.2). Catalysed by 2-oxoglutarate dehydrogenase E1 component: A2cp1_0833. Then: 3-Carboxy-1-hydroxypropyl-ThPP + Enzyme N6-(lipoyl)lysine <=> [Dihydrolipoyllysine-residue succinyltransferase] S-succinyldihydrolipoyllysine + Thiamin diphosphate (R03316, EC 1.2.4.2). Catalysed by 2-oxoglutarate dehydrogenase E1 component: A2cp1_0833. Alternatively: 2-Oxoglutarate + Enzyme N6-(lipoyl)lysine <=> [Dihydrolipoyllysine-residue succinyltransferase] S-succinyldihydrolipoyllysine + CO2 (R01700, EC 1.2.4.2). Catalysed by 2-oxoglutarate dehydrogenase E1 component: A2cp1_0833.
5. [Dihydrolipoyllysine-residue succinyltransferase] S-succinyldihydrolipoyllysine => Succinyl-CoA + Enzyme N6-(dihydrolipoyl)lysine. Succinyl-CoA + Enzyme N6-(dihydrolipoyl)lysine <=> CoA + [Dihydrolipoyllysine-residue succinyltransferase] S-succinyldihydrolipoyllysine (R02570, EC 2.3.1.61). Catalysed by 2-oxoglutarate dehydrogenase E2 component (dihydrolipoamide succinyltransferase): A2cp1_0834.
6. Enzyme N6-(dihydrolipoyl)lysine => Enzyme N6-(lipoyl)lysine. Enzyme N6-(dihydrolipoyl)lysine + NAD+ <=> Enzyme N6-(lipoyl)lysine + NADH + H+ (R07618, EC 1.8.1.4). Catalysed by dihydrolipoyl dehydrogenase: A2cp1_2108.
Alternative to steps 4-5: 2-Oxoglutarate <=> Succinyl-CoA. 2 Reduced ferredoxin + Succinyl-CoA + CO2 + 2 H+ <=> 2 Oxidized ferredoxin + 2-Oxoglutarate + CoA (R01197, EC 1.2.7.11, 1.2.7.3). Catalysed by 2-oxoglutarate/2-oxoacid ferredoxin oxidoreductase subunit alpha: A2cp1_2001, A2cp1_2004, A2cp1_3213; 2-oxoglutarate/2-oxoacid ferredoxin oxidoreductase subunit beta: A2cp1_2002, A2cp1_2005, A2cp1_3212; 2-oxoglutarate ferredoxin oxidoreductase subunit delta: A2cp1_2003; 2-oxoglutarate ferredoxin oxidoreductase subunit gamma: A2cp1_2006.
7. Succinyl-CoA <=> Succinate. ATP + Succinate + CoA <=> ADP + Orthophosphate + Succinyl-CoA (R00405, EC 6.2.1.5). Catalysed by succinyl-CoA synthetase alpha subunit: A2cp1_2320; succinyl-CoA synthetase beta subunit: A2cp1_2321. Alternatively: Succinyl-CoA + Acetate <=> Acetyl-CoA + Succinate (R10343, EC 2.8.3.18). Catalysed by succinyl-CoA:acetate CoA-transferase: A2cp1_2668.
8. Succinate <=> Fumarate. Quinone + Succinate <=> Hydroquinone + Fumarate (R02164, EC 1.3.5.1). Catalysed by succinate dehydrogenase flavoprotein subunit: A2cp1_2818, A2cp1_3126; succinate dehydrogenase iron-sulfur subunit: A2cp1_2819, A2cp1_3125; succinate dehydrogenase cytochrome b subunit: A2cp1_2817, A2cp1_3127.
9. Fumarate <=> (S)-Malate. (S)-Malate <=> Fumarate + H2O (R01082, EC 4.2.1.2). Catalysed by fumarate hydratase, class I: A2cp1_1888; fumarate hydratase subunit beta: A2cp1_0286; fumarate hydratase, class II: A2cp1_1346.
10. (S)-Malate <=> Oxaloacetate. (S)-Malate + NAD+ <=> Oxaloacetate + NADH + H+ (R00342, EC 1.1.1.37). Catalysed by malate dehydrogenase: A2cp1_1722, A2cp1_2322.

## Glyoxylate cycle (module M00012, complete in this genome)
1. Acetyl-CoA + Oxaloacetate <=> Citrate. Reaction R00351 (A2cp1_3811), as in step 1 of module M00009.
2. Citrate => cis-Aconitate. Reaction R01325 (A2cp1_3806, A2cp1_1341), as in step 2 of module M00009.
3. cis-Aconitate => Isocitrate. Reaction R01900 (A2cp1_3806, A2cp1_1341), as in step 2 of module M00009.
4. Isocitrate => Glyoxylate. Isocitrate <=> Succinate + Glyoxylate (R00479, EC 4.1.3.1). Catalysed by isocitrate/methylisocitrate lyase: A2cp1_1726.
5. Acetyl-CoA + Glyoxylate <=> (S)-Malate. (S)-Malate + CoA <=> Acetyl-CoA + H2O + Glyoxylate (R00472, EC 2.3.3.9). Catalysed by malate synthase: A2cp1_3198, A2cp1_4047.
6. (S)-Malate <=> Oxaloacetate. Reaction R00342 (A2cp1_1722, A2cp1_2322), as in step 10 of module M00009.

## Glycine cleavage system (module M00621, complete in this genome)
1. Glycine + Lipoylprotein <=> [Protein]-S8-aminomethyldihydrolipoyllysine + CO2 (R03425, EC 1.4.4.2). Catalysed by glycine cleavage system P protein (glycine dehydrogenase) subunit 1: A2cp1_2716; glycine cleavage system P protein (glycine dehydrogenase) subunit 2: A2cp1_2717.
2. [Protein]-S8-aminomethyldihydrolipoyllysine + Tetrahydrofolate <=> Dihydrolipoylprotein + 5,10-Methylenetetrahydrofolate + Ammonia (R04125, EC 2.1.2.10). Catalysed by glycine cleavage system T protein (aminomethyltransferase): A2cp1_2714.
3. Dihydrolipoylprotein => Lipoylprotein. Dihydrolipoylprotein + NAD+ <=> Lipoylprotein + NADH + H+ (R03815, EC 1.8.1.4). Catalysed by dihydrolipoyl dehydrogenase: A2cp1_2108.
4. From the substrate of step 2: Glycine + Tetrahydrofolate => Ammonia + 5,10-Methylenetetrahydrofolate. Glycine + Tetrahydrofolate + NAD+ <=> 5,10-Methylenetetrahydrofolate + Ammonia + CO2 + NADH + H+ (R01221, EC 1.4.1.27). Catalysed by glycine cleavage system P protein (glycine dehydrogenase) subunit 1: A2cp1_2716; glycine cleavage system P protein (glycine dehydrogenase) subunit 2: A2cp1_2717; dihydrolipoyl dehydrogenase: A2cp1_2108; glycine cleavage system T protein (aminomethyltransferase): A2cp1_2714; glycine cleavage system H protein: A2cp1_1642, A2cp1_1958, A2cp1_1960, A2cp1_2715, A2cp1_4273.

## Pyruvate oxidation, pyruvate => acetyl-CoA (module M00307, complete in this genome)
1. Pyruvate + Thiamin diphosphate => 2-(alpha-Hydroxyethyl)thiamine diphosphate. Pyruvate + Thiamin diphosphate <=> 2-(alpha-Hydroxyethyl)thiamine diphosphate + CO2 (R00014, EC 1.2.4.1). Catalysed by pyruvate dehydrogenase E1 component subunit alpha: A2cp1_1517, A2cp1_2103; pyruvate dehydrogenase E1 component subunit beta: A2cp1_2104; pyruvate dehydrogenase E1 component: A2cp1_1827.
2. 2-(alpha-Hydroxyethyl)thiamine diphosphate + Enzyme N6-(lipoyl)lysine <=> [Dihydrolipoyllysine-residue acetyltransferase] S-acetyldihydrolipoyllysine + Thiamin diphosphate (R03270, EC 1.2.4.1). Catalysed by pyruvate dehydrogenase E1 component subunit alpha: A2cp1_1517, A2cp1_2103; pyruvate dehydrogenase E1 component subunit beta: A2cp1_2104; pyruvate dehydrogenase E1 component: A2cp1_1827.
3. [Dihydrolipoyllysine-residue acetyltransferase] S-acetyldihydrolipoyllysine => Acetyl-CoA + Enzyme N6-(dihydrolipoyl)lysine. Acetyl-CoA + Enzyme N6-(dihydrolipoyl)lysine <=> CoA + [Dihydrolipoyllysine-residue acetyltransferase] S-acetyldihydrolipoyllysine (R02569, EC 2.3.1.12). Catalysed by pyruvate dehydrogenase E2 component (dihydrolipoyllysine-residue acetyltransferase): A2cp1_1826, A2cp1_2105.
Alternative to steps 1-3: Pyruvate => Acetyl-CoA. Pyruvate + CoA + NAD+ <=> Acetyl-CoA + CO2 + NADH + H+ (R00209, EC 1.2.1.104). Catalysed by pyruvate dehydrogenase E1 component subunit alpha: A2cp1_1517, A2cp1_2103; pyruvate dehydrogenase E1 component subunit beta: A2cp1_2104; pyruvate dehydrogenase E1 component: A2cp1_1827; dihydrolipoyl dehydrogenase: A2cp1_2108; pyruvate dehydrogenase E2 component (dihydrolipoyllysine-residue acetyltransferase): A2cp1_1826, A2cp1_2105. Alternatively: 2 Reduced ferredoxin + Acetyl-CoA + CO2 + 2 H+ <=> 2 Oxidized ferredoxin + Pyruvate + CoA (R01196, EC 1.2.7.1, 1.2.7.11). Catalysed by 2-oxoglutarate/2-oxoacid ferredoxin oxidoreductase subunit alpha: A2cp1_2001, A2cp1_2004, A2cp1_3213; 2-oxoglutarate/2-oxoacid ferredoxin oxidoreductase subunit beta: A2cp1_2002, A2cp1_2005, A2cp1_3212; pyruvate-ferredoxin/flavodoxin oxidoreductase: A2cp1_0241. Alternatively: Pyruvate + CoA + Oxidized flavodoxin <=> Acetyl-CoA + CO2 + Reduced flavodoxin (R10866, EC 1.2.8.1). Catalysed by pyruvate-ferredoxin/flavodoxin oxidoreductase: A2cp1_0241.
4. Enzyme N6-(dihydrolipoyl)lysine => Enzyme N6-(lipoyl)lysine. Reaction R07618 (A2cp1_2108), as in step 6 of module M00009.

## Cysteine biosynthesis, serine => cysteine (module M00021, complete in this genome)
1. L-Serine => O-Acetyl-L-serine. L-Serine + Acetyl-CoA <=> O-Acetyl-L-serine + CoA (R00586, EC 2.3.1.30). Catalysed by serine O-acetyltransferase: A2cp1_2676.
2. O-Acetyl-L-serine + Hydrogen sulfide => L-Cysteine. O-Acetyl-L-serine + Hydrogen sulfide <=> L-Cysteine + Acetate (R00897, EC 2.5.1.47). Catalysed by cysteine synthase: A2cp1_1632, A2cp1_2677, A2cp1_2853.

## Phosphate acetyltransferase-acetate kinase pathway, acetyl-CoA => acetate (module M00579, complete in this genome)
1. Acetyl-CoA <=> Acetyl phosphate. Acetyl-CoA + Orthophosphate <=> CoA + Acetyl phosphate (R00230, EC 2.3.1.8). Catalysed by phosphate acetyltransferase: A2cp1_3087.
2. Acetyl phosphate <=> Acetate. ATP + Acetate <=> ADP + Acetyl phosphate (R00315, EC 2.7.2.1). Catalysed by acetate kinase: A2cp1_3088, A2cp1_4051.

## CAM (Crassulacean acid metabolism), light (module M00169, complete in this genome)
1. (S)-Malate <=> Pyruvate + CO2. (S)-Malate + NADP+ <=> Pyruvate + CO2 + NADPH + H+ (R00216, EC 1.1.1.40). Catalysed by malate dehydrogenase (oxaloacetate-decarboxylating)(NADP+): A2cp1_4071.
2. Pyruvate => Phosphoenolpyruvate. ATP + Pyruvate + Orthophosphate <=> AMP + Phosphoenolpyruvate + Diphosphate (R00206, EC 2.7.9.1). Catalysed by pyruvate, orthophosphate dikinase: A2cp1_4187.

## Reductive citrate cycle (Arnon-Buchanan cycle) (module M00173, partly present)
1. Acetyl-CoA <=> Pyruvate. Reaction R01196 (A2cp1_2001, A2cp1_2004, A2cp1_3213, A2cp1_2002, A2cp1_2005, A2cp1_3212, A2cp1_0241), as in the alternative to steps 1-3 of module M00307. Alternatively: Reaction R10866 (A2cp1_0241), as in the alternative to steps 1-3 of module M00307.
2. Pyruvate => Phosphoenolpyruvate. ATP + Pyruvate + H2O <=> AMP + Phosphoenolpyruvate + Orthophosphate (R00199, EC 2.7.9.2). Catalysed by pyruvate, water dikinase: A2cp1_3158. Alternatively: Reaction R00206 (A2cp1_4187), as in step 2 of module M00169.
3. Phosphoenolpyruvate => Oxaloacetate. Reaction R00345. No gene is listed for this step.
Alternative to steps 2-3: Pyruvate => Oxaloacetate. ATP + Pyruvate + HCO3- <=> ADP + Orthophosphate + Oxaloacetate (R00344, EC 6.4.1.1). Catalysed by pyruvate carboxylase: A2cp1_3215.
4. Oxaloacetate <=> (S)-Malate. Reaction R00342 (A2cp1_1722, A2cp1_2322), as in step 10 of module M00009.
5. (S)-Malate <=> Fumarate. Reaction R01082 (A2cp1_1888, A2cp1_0286, A2cp1_1346), as in step 9 of module M00009.
6. Fumarate <=> Succinate. Reaction R02164 (A2cp1_2818, A2cp1_3126, A2cp1_2819, A2cp1_3125, A2cp1_2817, A2cp1_3127), as in step 8 of module M00009.
7. Succinate <=> Succinyl-CoA. Reaction R00405 (A2cp1_2320, A2cp1_2321), as in step 7 of module M00009.
8. Succinyl-CoA <=> 2-Oxoglutarate. Reaction R01197 (A2cp1_2001, A2cp1_2004, A2cp1_3213, A2cp1_2002, A2cp1_2005, A2cp1_3212, A2cp1_2003, A2cp1_2006), as in the alternative to steps 4-5 of module M00009.
9. 2-Oxoglutarate <=> Isocitrate. Reaction R00267 (A2cp1_1721, A2cp1_2323), as in step 3 of module M00009.
10. Isocitrate => cis-Aconitate. Reaction R01900 (A2cp1_3806, A2cp1_1341), as in step 2 of module M00009.
11. cis-Aconitate => Citrate. Reaction R01325 (A2cp1_3806, A2cp1_1341), as in step 2 of module M00009.
12. Citrate => (3S)-Citryl-CoA. Reaction R01322. No gene is listed for this step.
13. (3S)-Citryl-CoA => Oxaloacetate + Acetyl-CoA. Reaction R00354. No gene is listed for this step.

## Formaldehyde assimilation, serine pathway (module M00346, partly present)
1. Glycine => L-Serine. 5,10-Methylenetetrahydrofolate + Glycine + H2O <=> Tetrahydrofolate + L-Serine (R00945, EC 2.1.2.1). Catalysed by glycine hydroxymethyltransferase: A2cp1_2928.
2. L-Serine => Hydroxypyruvate. L-Serine + Glyoxylate <=> Hydroxypyruvate + Glycine (R00588, EC 2.6.1.45). Catalysed by alanine-glyoxylate transaminase / serine-glyoxylate transaminase / serine-pyruvate transaminase: A2cp1_3194.
3. Hydroxypyruvate => D-Glycerate. Reaction R01388. No gene is listed for this step.
4. D-Glycerate => 2-Phospho-D-glycerate. D-Glycerate + ATP <=> 2-Phospho-D-glycerate + ADP (R08572, EC 2.7.1.165). Catalysed by glycerate 2-kinase: A2cp1_4112.
5. 2-Phospho-D-glycerate <=> Phosphoenolpyruvate. Reaction R00658 (A2cp1_2305), as in step 9 of module M00001.
6. Phosphoenolpyruvate => Oxaloacetate. Reaction R00345. No gene is listed for this step.
7. Oxaloacetate <=> (S)-Malate. Reaction R00342 (A2cp1_1722, A2cp1_2322), as in step 10 of module M00009.
8. (S)-Malate => L-Malyl-CoA. Reaction R01256. No gene is listed for this step.
9. L-Malyl-CoA <=> Glyoxylate. Reaction R00473. No gene is listed for this step.
10. Glyoxylate => Glycine. Reaction R00588 (A2cp1_3194), as in step 2 of module M00346.

## Propanoyl-CoA metabolism, propanoyl-CoA => succinyl-CoA (module M00741, partly present)
1. Propanoyl-CoA => (S)-Methylmalonyl-CoA. ATP + Propanoyl-CoA + HCO3- <=> ADP + Orthophosphate + (S)-Methylmalonyl-CoA (R01859, EC 6.4.1.3). Catalysed by propionyl-CoA carboxylase beta subunit: A2cp1_0271.
2. (S)-Methylmalonyl-CoA => (R)-Methylmalonyl-CoA. (R)-Methylmalonyl-CoA <=> (S)-Methylmalonyl-CoA (R02765, EC 5.1.99.1). Catalysed by methylmalonyl-CoA/ethylmalonyl-CoA epimerase: A2cp1_4223.
3. (R)-Methylmalonyl-CoA <=> Succinyl-CoA (R00833, EC 5.4.99.2). Catalysed by methylmalonyl-CoA mutase, N-terminal domain: A2cp1_0281, A2cp1_2096; methylmalonyl-CoA mutase, C-terminal domain: A2cp1_2098.

## Serine biosynthesis, glycerate-3P => serine (module M00020, partly present)
1. 3-Phospho-D-glycerate => 3-Phosphonooxypyruvate. 3-Phospho-D-glycerate + NAD+ <=> 3-Phosphonooxypyruvate + NADH + H+ (R01513, EC 1.1.1.95). Catalysed by D-3-phosphoglycerate dehydrogenase / 2-oxoglutarate reductase: A2cp1_2694, A2cp1_3156.
2. 3-Phosphonooxypyruvate => O-Phospho-L-serine. O-Phospho-L-serine + 2-Oxoglutarate <=> 3-Phosphonooxypyruvate + L-Glutamate (R04173, EC 2.6.1.52). Catalysed by phosphoserine aminotransferase: A2cp1_2803.
3. O-Phospho-L-serine => L-Serine. Reaction R00582. No gene is listed for this step.

## Further reactions
Acetyl-CoA => Malonyl-CoA. ATP + Acetyl-CoA + HCO3- <=> ADP + Orthophosphate + Malonyl-CoA (R00742, EC 6.4.1.2). Catalysed by acetyl-CoA carboxylase, biotin carboxylase subunit: A2cp1_0279, A2cp1_0684; acetyl-CoA carboxylase carboxyl transferase subunit alpha: A2cp1_2441; acetyl-CoA carboxylase carboxyl transferase subunit beta: A2cp1_2699; acetyl-CoA carboxylase biotin carboxyl carrier protein: A2cp1_0683, A2cp1_3884.
3-Hydroxypropionyl-CoA => Propenoyl-CoA. 3-Hydroxypropionyl-CoA <=> Propenoyl-CoA + H2O (R03045, EC 4.2.1.17). Catalysed by 3-hydroxyacyl-CoA dehydrogenase / enoyl-CoA hydratase / 3-hydroxybutyryl-CoA epimerase: A2cp1_0437.
Crotonoyl-CoA <=> (S)-3-Hydroxybutanoyl-CoA. (S)-3-Hydroxybutanoyl-CoA <=> Crotonoyl-CoA + H2O (R03026, EC 4.2.1.150, 4.2.1.17). Catalysed by short-chain-enoyl-CoA hydratase: A2cp1_2280, A2cp1_3883; 3-hydroxyacyl-CoA dehydrogenase / enoyl-CoA hydratase / 3-hydroxybutyryl-CoA epimerase: A2cp1_0437.
(S)-3-Hydroxybutanoyl-CoA <=> Acetoacetyl-CoA. (S)-3-Hydroxybutanoyl-CoA + NAD+ <=> Acetoacetyl-CoA + NADH + H+ (R01975, EC 1.1.1.35). Catalysed by 3-hydroxyacyl-CoA dehydrogenase / enoyl-CoA hydratase / 3-hydroxybutyryl-CoA epimerase: A2cp1_0437; 3-hydroxyacyl-CoA dehydrogenase: A2cp1_0388.
Acetoacetyl-CoA <=> Acetyl-CoA. 2 Acetyl-CoA <=> CoA + Acetoacetyl-CoA (R00238, EC 2.3.1.9). Catalysed by acetyl-CoA C-acetyltransferase: A2cp1_1594.
(R)-3-Hydroxybutanoyl-CoA <=> Crotonoyl-CoA. (R)-3-Hydroxybutanoyl-CoA <=> Crotonoyl-CoA + H2O (R03027, EC 4.2.1.55). Catalysed by 3-hydroxybutyryl-CoA dehydratase: A2cp1_2872.
(2S)-Ethylmalonyl-CoA <=> (2R)-Ethylmalonyl-CoA (R09979, EC 5.1.99.1). Catalysed by methylmalonyl-CoA/ethylmalonyl-CoA epimerase: A2cp1_4223.
D-Erythrose 4-phosphate + Glycerone phosphate => Sedoheptulose 1,7-bisphosphate. Sedoheptulose 1,7-bisphosphate <=> Glycerone phosphate + D-Erythrose 4-phosphate (R01829, EC 4.1.2.13). Catalysed by fructose-bisphosphate aldolase, class I: A2cp1_1441.
Glyoxylate + L-Glutamate => 2-Oxoglutarate + Glycine. Glycine + 2-Oxoglutarate <=> Glyoxylate + L-Glutamate (R00372, EC 2.6.1.44). Catalysed by alanine-glyoxylate transaminase / serine-glyoxylate transaminase / serine-pyruvate transaminase: A2cp1_3194.
Glyoxylate => Glycine. L-Alanine + Glyoxylate <=> Pyruvate + Glycine (R00369, EC 2.6.1.44). Catalysed by alanine-glyoxylate transaminase / serine-glyoxylate transaminase / serine-pyruvate transaminase: A2cp1_3194.
Coenzyme M 7-mercaptoheptanoylthreonine-phosphate heterodisulfide => Coenzyme B + Coenzyme M. Coenzyme B + Coenzyme M + 2 Oxidized ferredoxin <=> Coenzyme M 7-mercaptoheptanoylthreonine-phosphate heterodisulfide + 2 Reduced ferredoxin + 2 H+ (R11931, EC 1.8.7.3). Catalysed by heterodisulfide reductase subunit A2: A2cp1_4316.
Coenzyme M 7-mercaptoheptanoylthreonine-phosphate heterodisulfide => Coenzyme B + Coenzyme M. Coenzyme B + Coenzyme M + 2 Coenzyme F420 + 2 Reduced ferredoxin + 2 H+ <=> Coenzyme M 7-mercaptoheptanoylthreonine-phosphate heterodisulfide + 2 Reduced coenzyme F420 + 2 Oxidized ferredoxin (R11928, EC 1.8.98.4). Catalysed by heterodisulfide reductase subunit A2: A2cp1_4316.
Coenzyme M 7-mercaptoheptanoylthreonine-phosphate heterodisulfide => Coenzyme B + Coenzyme M. Coenzyme B + Coenzyme M + 2 Reduced ferredoxin + 2 H+ <=> Coenzyme M 7-mercaptoheptanoylthreonine-phosphate heterodisulfide + 2 Oxidized ferredoxin + 2 Hydrogen (R11943, EC 1.8.98.5). Catalysed by heterodisulfide reductase subunit A2: A2cp1_4316; F420-non-reducing hydrogenase large subunit: A2cp1_4314; F420-non-reducing hydrogenase small subunit: A2cp1_4315.
Coenzyme M 7-mercaptoheptanoylthreonine-phosphate heterodisulfide => Coenzyme B + Coenzyme M. Coenzyme B + Coenzyme M + 2 Reduced ferredoxin + 2 CO2 + 2 H+ <=> Coenzyme M 7-mercaptoheptanoylthreonine-phosphate heterodisulfide + 2 Oxidized ferredoxin + 2 Formate (R11944, EC 1.8.98.6). Catalysed by heterodisulfide reductase subunit A2: A2cp1_4316.
Acetate => Acetyl-CoA. ATP + Acetate + CoA <=> AMP + Diphosphate + Acetyl-CoA (R00235, EC 6.2.1.1). Catalysed by acetyl-CoA synthetase: A2cp1_2800, A2cp1_3543.
10-Formyltetrahydrofolate => 5,10-Methenyltetrahydrofolate. 5,10-Methenyltetrahydrofolate + H2O <=> 10-Formyltetrahydrofolate + H+ (R01655, EC 3.5.4.9). Catalysed by methylenetetrahydrofolate dehydrogenase (NADP+) / methenyltetrahydrofolate cyclohydrolase: A2cp1_2712.
5,10-Methenyltetrahydrofolate => 5,10-Methylenetetrahydrofolate. 5,10-Methylenetetrahydrofolate + NADP+ <=> 5,10-Methenyltetrahydrofolate + NADPH (R01220, EC 1.5.1.5). Catalysed by methylenetetrahydrofolate dehydrogenase (NADP+) / methenyltetrahydrofolate cyclohydrolase: A2cp1_2712.
5,10-Methylenetetrahydrofolate => 5-Methyltetrahydrofolate. 5-Methyltetrahydrofolate + NAD+ <=> 5,10-Methylenetetrahydrofolate + NADH + H+ (R07168, EC 1.5.1.54). Catalysed by methylenetetrahydrofolate reductase (NADH): A2cp1_2862.
Propanoyl-CoA => Propenoyl-CoA. Electron-transferring flavoprotein + Propanoyl-CoA <=> Reduced electron-transferring flavoprotein + Propenoyl-CoA (R04432, EC 1.3.8.1). Catalysed by butyryl-CoA dehydrogenase: A2cp1_2281.
3-Oxopropanoate => Acetyl-CoA. 3-Oxopropanoate + CoA + NAD+ <=> Acetyl-CoA + CO2 + NADH + H+ (R00705, EC 1.2.1.18, 1.2.1.27). Catalysed by malonate-semialdehyde dehydrogenase (acetylating) / methylmalonate-semialdehyde dehydrogenase: A2cp1_1702.
3-Oxopropanoate => Acetyl-CoA. 3-Oxopropanoate + CoA + NADP+ <=> Acetyl-CoA + CO2 + NADPH + H+ (R00706, EC 1.2.1.18). Catalysed by malonate-semialdehyde dehydrogenase (acetylating) / methylmalonate-semialdehyde dehydrogenase: A2cp1_1702.
D-Ribose 5-phosphate <=> 5-Phospho-alpha-D-ribose 1-diphosphate. ATP + D-Ribose 5-phosphate <=> AMP + 5-Phospho-alpha-D-ribose 1-diphosphate (R01049, EC 2.7.6.1). Catalysed by ribose-phosphate pyrophosphokinase: A2cp1_0139.
2-Oxoglutarate <=> L-Glutamate. L-Glutamate + NADP+ + H2O <=> 2-Oxoglutarate + Ammonia + NADPH + H+ (R00248, EC 1.4.1.3). Catalysed by glutamate dehydrogenase (NAD(P)+): A2cp1_2166.
(Z)-But-2-ene-1,2,3-tricarboxylate <=> (2S,3R)-3-Hydroxybutane-1,2,3-tricarboxylate. (2S,3R)-3-Hydroxybutane-1,2,3-tricarboxylate <=> (Z)-But-2-ene-1,2,3-tricarboxylate + H2O (R04425, EC 4.2.1.99). Catalysed by aconitate hydratase 2 / 2-methylisocitrate dehydratase: A2cp1_1341; aconitate hydratase A / 2-methylisocitrate dehydratase: A2cp1_3806.
Butanoyl-CoA => Crotonoyl-CoA. Butanoyl-CoA + FAD <=> FADH2 + Crotonoyl-CoA (R01175, EC 1.3.8.1). Catalysed by butyryl-CoA dehydrogenase: A2cp1_2281.
(S)-3-Hydroxybutanoyl-CoA <=> Acetoacetyl-CoA. (S)-3-Hydroxybutanoyl-CoA + NADP+ <=> Acetoacetyl-CoA + NADPH + H+ (R01976, EC 1.1.1.157). Catalysed by 3-hydroxybutyryl-CoA dehydrogenase: A2cp1_2279.
2-Oxoglutarate => Succinyl-CoA. 2-Oxoglutarate + CoA + NAD+ <=> Succinyl-CoA + CO2 + NADH + H+ (R08549, EC 1.2.1.105). Catalysed by 2-oxoglutarate dehydrogenase E1 component: A2cp1_0833; dihydrolipoyl dehydrogenase: A2cp1_2108; 2-oxoglutarate dehydrogenase E2 component (dihydrolipoamide succinyltransferase): A2cp1_0834.
alpha-D-Glucose 6-phosphate <=> beta-D-Fructose 6-phosphate (R02740, EC 5.3.1.9). Catalysed by glucose-6-phosphate isomerase: A2cp1_3272.
L-Serine => Ammonia + Pyruvate. L-Serine <=> Pyruvate + Ammonia (R00220, EC 4.3.1.19). Catalysed by threonine dehydratase: A2cp1_3597.
Formate => CO2. Formate + NAD+ <=> H+ + CO2 + NADH (R00519, EC 1.17.1.9). Catalysed by formate dehydrogenase major subunit: A2cp1_0876, A2cp1_1868, A2cp1_3894; formate dehydrogenase iron-sulfur subunit: A2cp1_0875, A2cp1_1869, A2cp1_1956, A2cp1_3895; formate dehydrogenase subunit gamma: A2cp1_3896.

## Modules complete in this genome
Cysteine biosynthesis, serine => cysteine (M00021)
Citrate cycle, first carbon oxidation, oxaloacetate => 2-oxoglutarate (M00010)
Citrate cycle, second carbon oxidation, 2-oxoglutarate => oxaloacetate (M00011)
Glyoxylate cycle (M00012)
Glycolysis, core module involving three-carbon compounds (M00002)
Pentose phosphate pathway (Pentose phosphate cycle) (M00004)
PRPP biosynthesis, ribose-5P => PRPP (M00005)
Pentose phosphate pathway, oxidative phase, glucose-6P => ribulose-5P (M00006)
Glycolysis (Embden-Meyerhof pathway), glucose => pyruvate (M00001)
Pentose phosphate pathway, non-oxidative phase, fructose-6P => ribose-5P (M00007)
Citrate cycle (TCA cycle, Krebs cycle) (M00009)
Glycine cleavage system (M00621)
Phosphate acetyltransferase-acetate kinase pathway, acetyl-CoA => acetate (M00579)
Pyruvate oxidation, pyruvate => acetyl-CoA (M00307)
CAM (Crassulacean acid metabolism), light (M00169)
